Prevotella_sp._TF2-5_[PrespTF25_FD]-draft (thh32/MiMiC2): ethanol degradation III
Organism: Prevotella sp.
26 reactions and 3 genes.

reaction | equation | compartment | EC | gene rule | PMID
2,5-dioxopentanoate:NADP+ 5-oxidoreductase | H2O + NADP + 2,5-Dioxopentanoate ⇌ 2 H+ + 2-Oxoglutarate + NADPH | cytosol | 1.2.1.3, 1.1.1.70 | scaffold00011_43575_44978 | -
Acetaldehyde:NAD+ oxidoreductase | H2O + NAD + Acetaldehyde → 2 H+ + NADH + Acetate | cytosol | 1.2.1.3, 1.1.1.70 | scaffold00011_43575_44978 | -
Acetate:CoA ligase (AMP-forming) | ATP + CoA + Acetate → H+ + PPi + AMP + Acetyl-CoA | cytosol | 6.2.1.1 | scaffold00001_304029_305585 | -
ATP:acetate adenylyltransferase | ATP + Acetate → PPi + Acetyl adenylate | cytosol | 6.2.1.1 | scaffold00001_304029_305585 | -
acetyl adenylate:CoA acetyltransferase | CoA + Acetyl adenylate → H+ + AMP + Acetyl-CoA | cytosol | 6.2.1.1 | scaffold00001_304029_305585 | -
3-aminopropanal:NAD+ oxidoreductase | 2 H+ + NADH + beta-Alanine ⇌ H2O + NAD + 3-Aminopropanal | cytosol | 1.2.1.19, 1.5.1.35 | scaffold00011_43554_44972 | -
D-Glyceraldehyde:NAD+ oxidoreductase | H2O + NAD + D-Glyceraldehyde → 2 H+ + NADH + Glycerate | cytosol | 1.2.1.3, 1.1.1.70 | scaffold00011_43575_44978 | -
4-Aminobutyraldehyde:NAD+ oxidoreductase | H2O + NADP + 4-Aminobutanal → 2 H+ + NADPH + GABA | cytosol | 1.2.1.3, 1.1.1.70 | scaffold00011_43575_44978 | -
4-aminobutanal:NAD+ 1-oxidoreductase | H2O + NAD + 4-Aminobutanal → 2 H+ + NADH + GABA | cytosol | 1.2.1.19, 1.5.1.35 | scaffold00011_43554_44972 | -
Indole-3-acetaldehyde:NAD+ oxidoreductase | H2O + NAD + Indoleacetaldehyde ⇌ 2 H+ + NADH + Indoleacetate | cytosol | 1.2.1.3, 1.1.1.70 | scaffold00011_43575_44978 | -
2-Propyn-1-al:NAD+ oxidoreductase | H2O + NAD + 2-Propyn-1-al ⇌ 2 H+ + NADH + Propynoate | cytosol | 1.2.1.3, 1.1.1.70 | scaffold00011_43575_44978 | -
D-Glucuronolactone:NAD+ oxidoreductase | 2 H2O + NAD + Glucurone → 3 H+ + NADH + D-Glucarate | cytosol | 1.2.1.3, 1.1.1.70 | scaffold00011_43575_44978 | -
4-Trimethylammoniobutanal:NAD+ 1-oxidoreductase | H2O + NAD + 4-Trimethylammoniobutanal ⇌ 2 H+ + NADH + gamma-butyrobetaine | cytosol | 1.2.1.3, 1.1.1.70 | scaffold00011_43575_44978 | -
3,4-Dihydroxyphenylacetaldehyde:NAD+ oxidoreductase | H2O + NAD + Protocatechuatealdehyde ⇌ 2 H+ + NADH + Homoprotocatechuate | cytosol | 1.2.1.3, 1.1.1.70 | scaffold00011_43575_44978 | -
(S)-Methylmalonate semialdehyde:NAD+ oxidoreductase | H2O + NAD + 3-Oxo-2-methylpropanoate ⇌ 2 H+ + NADH + Methylmalonate | cytosol | 1.2.1.3, 1.1.1.70 | scaffold00011_43575_44978 | -
Imidazole acetaldehyde:NAD+ oxidoreductase | H2O + NAD + Imidazole acetaldehyde ⇌ 2 H+ + NADH + 4-Imidazoleacetate | cytosol | 1.2.1.3, 1.1.1.70 | scaffold00011_43575_44978 | -
3alpha,7alpha-Dihydroxy-5beta-cholestan-26-al:NAD+ oxidoreductase | H2O + NAD + 3alpha,7alpha-Dihydroxy-5beta-cholestan-26-al ⇌ 2 H+ + NADH + 3alpha,7alpha-Dihydroxy-5beta-cholestanate | cytosol | 1.2.1.3, 1.1.1.70 | scaffold00011_43575_44978 | -
3,4-Dihydroxymandelaldehyde:NAD+ oxidoreductase | H2O + NAD + 3,4-Dihydroxymandelaldehyde ⇌ 2 H+ + NADH + Dihydroxymandelic acid | cytosol | 1.2.1.3, 1.1.1.70 | scaffold00011_43575_44978 | -
3-Methoxy-4-hydroxyphenylglycolaldehyde:NAD+ oxidoreductase | H2O + NAD + 3-Methoxy-4-hydroxyphenylglycolaldehyde ⇌ 2 H+ + NADH + Vanillylmandelic acid | cytosol | 1.2.1.3, 1.1.1.70 | scaffold00011_43575_44978 | -
5-Hydroxyindoleacetaldehyde:NAD+ oxidoreductase | H2O + NAD + 5-Hydroxyindoleacetaldehyde ⇌ 2 H+ + NADH + 5-Hydroxyindoleacetate | cytosol | 1.2.1.3, 1.1.1.70 | scaffold00011_43575_44978 | -
N4-Acetylaminobutanal:NAD+ oxidoreductase | H2O + NAD + N4-Acetylaminobutanal ⇌ 2 H+ + NADH + 4-Acetamidobutanoate | cytosol | 1.2.1.3, 1.1.1.70 | scaffold00011_43575_44978 | -
Chloroacetaldehyde:NAD+ oxidoreductase | H2O + NAD + 2-Chloroethanal ⇌ 2 H+ + NADH + Chloroacetic acid | cytosol | 1.2.1.3, 1.1.1.70 | scaffold00011_43575_44978 | -
Aldehyde:NAD+ oxidoreductase | H2O + NAD + Perillaldehyde ⇌ 2 H+ + NADH + Perillic acid | cytosol | 1.2.1.3, 1.1.1.70 | scaffold00011_43575_44978 | -
1-octanal dehydrogenase (NAD+) | H2O + NAD + octanal ⇌ 2 H+ + NADH + octanoate | cytosol | 1.2.1.3, 1.1.1.70 | scaffold00011_43575_44978 | -
fatty aldehyde dehydrogenase | H2O + NAD + 1-Octanal ⇌ 2 H+ + NADH + octanoate | cytosol | 1.2.1.3, 1.1.1.70 | scaffold00011_43575_44978 | -
3-Butyn-1-al:NAD+ oxidoreductase | H2O + NAD + 3-Butyn-1-al ⇌ 2 H+ + NADH + 3-Butynoate | cytosol | 1.2.1.3, 1.1.1.70 | scaffold00011_43575_44978 | -

Genes: scaffold00001_304029_305585, scaffold00011_43575_44978, scaffold00011_43554_44972